Peptostreptococcaceae_MAG_01__testmultiplegenomes_RAST_fbamodel_SEED_model (TheMEMOLab/SalmonMicrobialGenomeAtlas_SMGA): Terpenoid backbone biosynthesis
Organism: an organism or community that the file does not name
10 reactions and 5 genes.
The model file names no subsystems; reactions are grouped by the subsystem or pathway that their identifiers have in BiGG, VMH, KEGG or MetaCyc, so a group may be only a fragment of its pathway.

1. 1-Deoxy-D-xylulose-5-phosphate isomeroreductase (rxn03958_c0), EC 1.1.1.267
   NADP + 2-C-methyl-D-erythritol4-phosphate ⇌ NADPH + H+ + 1-deoxy-D-xylulose5-phosphate  (cytosol_0)
   Genes: Peptostreptococcaceae_MAG_01__testmultiplegenomes.RAST.CDS.395

2. CTP: 2-C-Methyl-D-erythritol 4-phosphate cytidylyltransferase (rxn03907_c0), EC 2.7.7.60
   CTP + 2-C-methyl-D-erythritol4-phosphate → PPi + 4--cytidine5-diphospho-2-C-methyl-D-erythritol  (cytosol_0)
   Genes: Peptostreptococcaceae_MAG_01__testmultiplegenomes.RAST.CDS.317

3. ATP 4 Cytidine 5 diphospho 2 C methyl D erythritol 2 phosphotransferase (rxn03908_c0), EC 2.7.1.148
   ATP + 4--cytidine5-diphospho-2-C-methyl-D-erythritol → ADP + H+ + 2-phospho-4--cytidine5-diphospho-2-C-methyl-D-erythritol  (cytosol_0)
   Genes: Peptostreptococcaceae_MAG_01__testmultiplegenomes.RAST.CDS.1684

4. 2 Phospho 4 cytidine 5 diphospho 2 C methyl D erythritol CMP lyase cyclizing (rxn03910_c0), EC 4.6.1.12
   2-phospho-4--cytidine5-diphospho-2-C-methyl-D-erythritol ⇌ CMP + 2-C-methyl-D-erythritol2-4-cyclodiphosphate  (cytosol_0)
   Genes: Peptostreptococcaceae_MAG_01__testmultiplegenomes.RAST.CDS.417

5. isopentenyl diphosphate NAD plus oxidoreductase (rxn08756_c0), EC 1.17.1.2
   H+ + NADH + 1-Hydroxy-2-methyl-2-butenyl 4-diphosphate → Isopentenyldiphosphate + H2O + NAD  (cytosol_0)
   Genes: unknown gene

6. (2E,6E)-farnesyl-diphosphate:isopentenyl-diphosphate farnesyltranstransferase (adding 4 isopentenyl units) (rxn16108_c0), EC 2.5.1.30
   4 Isopentenyldiphosphate + Farnesyldiphosphate → 4 PPi + 4 H+ + all-trans-Heptaprenyl diphosphate  (cytosol_0)
   Genes: Peptostreptococcaceae_MAG_01__testmultiplegenomes.RAST.CDS.292

7. Dimethylallyl-diphosphate:isopentenyl-diphosphate (rxn01213_c0), EC 2.5.1.1
   DMAPP + Isopentenyldiphosphate → Geranyldiphosphate + H+ + PPi  (cytosol_0)
   Genes: unknown gene

8. Geranyl-diphosphate:isopentenyl-diphosphate geranyltrans-transferase (rxn01466_c0), EC 2.5.1.10
   Isopentenyldiphosphate + Geranyldiphosphate → Farnesyldiphosphate + PPi + H+  (cytosol_0)
   Genes: unknown gene

9. Undecaprenyl diphosphate synthase (rxn09345_c0), EC 2.5.1.31
   Farnesyldiphosphate + 8 Isopentenyldiphosphate → 8 PPi + Bactoprenyl diphosphate + 8 H+  (cytosol_0)
   Genes: unknown gene

10. dimethyallyl diphosphate:NADP+ oxidoreductase (rxn04996_c0), EC 1.17.1.2
   NADPH + H+ + 1-Hydroxy-2-methyl-2-butenyl 4-diphosphate → DMAPP + H2O + NADP  (cytosol_0)
   Genes: unknown gene

Genes: Peptostreptococcaceae_MAG_01__testmultiplegenomes.RAST.CDS.395, Peptostreptococcaceae_MAG_01__testmultiplegenomes.RAST.CDS.417, Peptostreptococcaceae_MAG_01__testmultiplegenomes.RAST.CDS.1684, Peptostreptococcaceae_MAG_01__testmultiplegenomes.RAST.CDS.317, Peptostreptococcaceae_MAG_01__testmultiplegenomes.RAST.CDS.292